168 (SBRG/bigg_models): Methylglyoxal Metabolism
Organism: an organism or community that the file does not name
9 reactions and 8 genes.

reaction | equation | compartment | EC | gene rule | PMID
Aminoacetone:oxygen oxidoreductase(deaminating)(flavin-containing) | O2 + H2O + Aminoacetone → Methylglyoxal + Ammonium + Hydrogen peroxide | cytosol | 1.4.3.21, 1.4.3.4, 1.4.3.6 | - | -
Aldose reductase (methylglyoxal) | Methylglyoxal + H+ + Nicotinamide adenine dinucleotide phosphate - reduced → Acetol + Nicotinamide adenine dinucleotide phosphate | cytosol | 1.1.1, 1.1.1.- | UTI89_C3432 or UTI89_C0226 or UTI89_C1977 or UTI89_C3422 | -
Glyoxalase III | H2O + Methylglyoxal → H+ + D-Lactate | cytosol | 4.2.1.130 | - | -
D-Lactaldehyde:NAD+ 1-oxidoreductase | Methylglyoxal + Nicotinamide adenine dinucleotide - reduced + H+ → Nicotinamide adenine dinucleotide + D-Lactaldehyde | cytosol | 1.1.1.78, 1.1.1.79 | UTI89_C4536 | -
Lacaldehyde reductase (R-propane-1,2-diol forming) | Nicotinamide adenine dinucleotide - reduced + H+ + D-Lactaldehyde ⇌ Nicotinamide adenine dinucleotide + (R)-Propane-1,2-diol | cytosol | 1.1.1.77 | - | -
L-Lactaldehyde:NADP+ 1-oxidoreductase | Methylglyoxal + H+ + Nicotinamide adenine dinucleotide phosphate - reduced → L-Lactaldehyde + Nicotinamide adenine dinucleotide phosphate | cytosol | 1.1.1.283, 1.2.1.49 | - | -
Lactoylglutathione lyase | Reduced glutathione + Methylglyoxal → (R)-S-Lactoylglutathione | cytosol | 4.4.1.5 | UTI89_C1842 | -
Hydroxyacylglutathione hydrolase | (R)-S-Lactoylglutathione + H2O → D-Lactate + Reduced glutathione + H+ | cytosol | 3.1.2.6 | UTI89_C0231 | -
Methylglyoxal synthase | Dihydroxyacetone phosphate → Methylglyoxal + Phosphate | cytosol | 4.2.3.3 | UTI89_C1029 | -